Path2Models BMID000000140788: Steroid degradation
Organism: Kytococcus sedentarius (strain ATCC 14392 / DSM 20547 / CCM 314 / 541)
6 reactions and 1 gene.
The model assigns no subsystems; reactions are grouped by the KEGG pathway of their KEGG reaction, so a group may be only a fragment of its pathway. Arrows are two-way because the pipeline did not curate directions.

1. 4,5:9,10-diseco-3-hydroxy-5,9,17-trioxoandrosta-1(10),2-diene-4-oate hydrolase ( (2Z,4Z)-2-hydroxyhexa-2,4-dienoate-forming) (MNXR61251_i), EC 3.7.1.17
   H2O + 3-Hydroxy-5,9,17-trioxo-4,5:9,10-disecoandrosta-1(10),2-dien-4-oate ⇌ H(+) + 2-Hydroxy-cis-hex-2,4-dienoate + 9,17-dioxo-1,2,3,4,10,19-hexanorandrostan-5-oate  (intracellular)

2. 3,4-Dihydroxy-9,10-secoandrosta-1,3,5(10)-triene-9,17-dione:oxygen 4,5-oxidoreductase (decyclizing) (MNXR56775_i), EC 1.13.11.25
   H(+) + 3-Hydroxy-5,9,17-trioxo-4,5:9,10-disecoandrosta-1(10),2-dien-4-oate ⇌ 3,4-dihydroxy-9,10-secoandrosta-1,3,5(10)-triene-9,17-dione + dioxygen  (intracellular)

3. 3-hydroxy-9,10-secoandrosta-1,3,5(10)-triene-9,17-dione,FMNH2:oxygen oxidoreductase (MNXR61233_i), EC 1.14.14.12
   H(+) + H2O + 3,4-dihydroxy-9,10-secoandrosta-1,3,5(10)-triene-9,17-dione + flavin mononucleotide ⇌ FMNH2 + dioxygen + 3-hydroxy-9,10-secoandrosta-1,3,5(10)-triene-9,17-dione  (intracellular)

4. R09885 (MNXR19078_i)
   3-hydroxy-9,10-secoandrosta-1,3,5(10)-triene-9,17-dione ⇌ 9alpha-hydroxyandrosta-1,4-diene-3,17-dione  (intracellular)

5. androsta-1,4-diene-3,17-dione,NADH:oxygen oxidoreductase (9alpha-hydroxylating) (MNXR19062_i), EC 1.14.13.142
   H2O + 9alpha-hydroxyandrosta-1,4-diene-3,17-dione + NAD(+) ⇌ H(+) + NADH(2-) + androsta-1,4-diene-3,17-dione + dioxygen  (intracellular)
   Genes: MetaCyc_GI4L_929_MONOMER

6. androstenedione:acceptor Delta1-oxidoreductase (MNXR58216_i), EC 1.3.99.4
   androstenedione + an oxidized electron acceptor ⇌ AH2 + androsta-1,4-diene-3,17-dione  (intracellular)